One subsystem of Path2Models BMID000000142157, a genome-scale metabolic model of Corynebacterium pseudotuberculosis PAT10: 23 reactions and 19 genes.
The model assigns no subsystems; reactions are grouped by the KEGG pathway of their KEGG reaction, so a group may be only a fragment of its pathway. Arrows are two-way because the pipeline did not curate directions.

1. oxalosuccinate carboxy-lyase (2-oxoglutarate-forming), EC 1.1.1.41, 1.1.1.42, 4.1.1.-
   H(+) + oxalatosuccinate(3-) ⇌ CO(2) + 2-oxoglutarate  (intracellular)
   Genes: CpPAT10_0461

2. Isocitrate:NAD+ oxidoreductase (decarboxylating), EC 1.1.1.286, 1.1.1.41
   NAD(+) + isocitrate(3-) ⇌ NADH(2-) + CO(2) + 2-oxoglutarate  (intracellular)
   Genes: CpPAT10_0461

3. 2-oxoglutarate:ferredoxin oxidoreductase (decarboxylating), EC 1.2.7.3
   2 H(+) + CO(2) + 2 reduced ferredoxin + succinyl-CoA(5-) ⇌ CoA + 2 oxidized ferredoxin + 2-oxoglutarate  (intracellular)
   Genes: CpPAT10_0245 or CpPAT10_0477

4. R00621, EC 1.2.4.2
   2 H(+) + 2-oxoglutarate + Thiamine diphosphate ⇌ CO(2) + 3-Carboxy-1-hydroxypropyl-ThPP  (intracellular)
   Genes: CpPAT10_0245 or CpPAT10_0477

5. R03316, EC 1.2.4.2
   [Dihydrolipoyllysine-residue succinyltransferase] S-succinyldihydrolipoyllysine + Thiamine diphosphate ⇌ 3-Carboxy-1-hydroxypropyl-ThPP + Enzyme N6-(lipoyl)lysine  (intracellular)
   Genes: CpPAT10_0245 or CpPAT10_0477

6. R03270, EC 1.2.4.1
   H(+) + [Dihydrolipoyllysine-residue acetyltransferase] S-acetyldihydrolipoyllysine + Thiamine diphosphate ⇌ 2-Hydroxyethyl-ThPP + Enzyme N6-(lipoyl)lysine  (intracellular)
   Genes: CpPAT10_1498 or CpPAT10_0245 or CpPAT10_0477

7. pyruvate:thiamin diphosphate acetaldehydetransferase (decarboxylating), EC 1.2.4.1, 2.2.1.6, 4.1.1.1
   H(+) + H(+) + pyruvate + Thiamine diphosphate ⇌ CO(2) + 2-Hydroxyethyl-ThPP  (intracellular)
   Genes: CpPAT10_1498 or CpPAT10_0890 or CpPAT10_0245 or CpPAT10_0477

8. GTP:oxaloacetate carboxy-lyase (adding GTP;phosphoenolpyruvate-forming), EC 4.1.1.32
   H(+) + oxaloacetate + GTP ⇌ CO(2) + GDP(2-) + phosphoenolpyruvate  (intracellular)
   Genes: CpPAT10_1949 or CpPAT10_1102

9. ITP:oxaloacetate carboxy-lyase (adding ITP; phosphoenolpyruvate-forming), EC 4.1.1.32, 4.1.1.49
   H(+) + CO(2) + phosphoenolpyruvate + IDP ⇌ ITP(3-) + oxaloacetate  (intracellular)
   Genes: CpPAT10_1949 or CpPAT10_1102

10. acetyl-CoA:oxaloacetate C-acetyltransferase (thioester-hydrolysing), EC 2.3.3.1, 2.3.3.3, 4.1.3.7
   H2O + acetyl-CoA(4-) + oxaloacetate ⇌ H(+) + CoA + citrate  (intracellular)
   Genes: CpPAT10_0606 or CpPAT10_0651 or CpPAT10_1156

11. citrate hydro-lyase (cis-aconitate-forming), EC 4.2.1.3, 4.2.1.4
   H2O + cis-aconitate(3-) ⇌ citrate  (intracellular)
   Genes: CpPAT10_1074

12. acetyl-CoA:oxaloacetate C-acetyltransferase [(pro-S)-carboxymethyl-forming, ADP-phosphorylating], EC 2.3.3.8, 4.1.3.6
   CoA + citrate + ATP ⇌ acetyl-CoA(4-) + oxaloacetate + ADP + phosphate  (intracellular)
   Genes: CpPAT10_0606 or CpPAT10_0651 or CpPAT10_1156

13. pyruvate:ferredoxin 2-oxidoreductase (CoA-acetylating), EC 1.2.7.-, 1.2.7.1
   H(+) + CO(2) + reduced ferredoxin + acetyl-CoA(4-) ⇌ CoA + oxidized ferredoxin + pyruvate  (intracellular)
   Genes: CpPAT10_0245 or CpPAT10_0257 or CpPAT10_0477 or CpPAT10_1498

14. Pyruvate:carbon-dioxide ligase (ADP-forming), EC 6.4.1.1
   pyruvate + ATP + bicarbonate ⇌ H(+) + oxaloacetate + ADP + phosphate  (intracellular)
   Genes: CpPAT10_0478 or CpPAT10_0570

15. (S)-malate:NAD+ oxidoreductase, EC 1.1.1.299, 1.1.1.37, 1.1.1.38
   H(+) + NADH(2-) + oxaloacetate ⇌ NAD(+) + (S)-malate  (intracellular)
   Genes: CpPAT10_1596

16. (S)-malate hydro-lyase (fumarate-forming), EC 4.2.1.2
   H2O + fumarate(2-) ⇌ (S)-malate  (intracellular)
   Genes: CpPAT10_0735

17. enzyme N6-(dihydrolipoyl)lysine:NAD+ oxidoreductase, EC 1.8.1.4
   H(+) + NADH(2-) + Enzyme N6-(lipoyl)lysine ⇌ dihydrolipoylprotein + NAD(+)  (intracellular)
   Genes: CpPAT10_0245 or CpPAT10_0477 or CpPAT10_1498

18. succinyl-CoA:enzyme N6-(dihydrolipoyl)lysine S-succinyltransferase, EC 2.3.1.61
   dihydrolipoylprotein + succinyl-CoA(5-) ⇌ CoA + [Dihydrolipoyllysine-residue succinyltransferase] S-succinyldihydrolipoyllysine  (intracellular)
   Genes: CpPAT10_0245 or CpPAT10_0477

19. acetyl-CoA:enzyme N6-(dihydrolipoyl)lysine S-acetyltransferase, EC 2.3.1.12
   dihydrolipoylprotein + acetyl-CoA(4-) ⇌ CoA + [Dihydrolipoyllysine-residue acetyltransferase] S-acetyldihydrolipoyllysine  (intracellular)
   Genes: CpPAT10_0245 or CpPAT10_0477 or CpPAT10_1498

20. ATP:oxaloacetate carboxy-lyase (transphosphorylating;phosphoenolpyruvate-forming), EC 4.1.1.49
   CO(2) + ADP + phosphoenolpyruvate ⇌ ATP + oxaloacetate  (intracellular)
   Genes: CpPAT10_1102 or CpPAT10_1949

21. Isocitrate:NADP+ oxidoreductase, EC 1.1.1.42
   H(+) + oxalatosuccinate(3-) + NADPH ⇌ NADP(+) + isocitrate(3-)  (intracellular)
   Genes: CpPAT10_0461

22. isocitrate hydro-lyase (cis-aconitate-forming), EC 4.2.1.3
   H2O + cis-aconitate(3-) ⇌ isocitrate(3-)  (intracellular)
   Genes: CpPAT10_1074

23. Succinate:ubiquinone oxidoreductase, EC 1.3.5.1
   succinate(2-) + Ubiquinone ⇌ Ubiquinol + fumarate(2-)  (intracellular)
   Genes: CpPAT10_0247 or CpPAT10_0248 or CpPAT10_0249

Genes: CpPAT10_1498, CpPAT10_0890, CpPAT10_0245, CpPAT10_0477, CpPAT10_1949, CpPAT10_1102, CpPAT10_0461, CpPAT10_0735, CpPAT10_1074, CpPAT10_0606, CpPAT10_0651, CpPAT10_1156, CpPAT10_1596, CpPAT10_0478, CpPAT10_0570, CpPAT10_0257, CpPAT10_0247, CpPAT10_0248, CpPAT10_0249

Subsystem: Citrate cycle (TCA cycle)